De Novo Triacylglycerol Biosynthesis TG(18:4(6Z,9Z,12Z,15Z)/24:1(15Z)/20:4(8Z,11Z,14Z,17Z)) (PW140502)

Organism: Mus musculus
Category: Metabolic
Propagated by homology from PW026714

Summary:
A triglyceride (TG, triacylglycerol, TAG, or triacylglyceride) is an ester derived from glycerol and three fatty acids. Triglycerides are the main constituents of body fat in humans and other animals, as well as vegetable fat. They are also present in the blood to enable the bidirectional transference of adipose fat and blood glucose from the liver, and are a major component of human skin oils. (Wikipedia) De novo biosynthesis of triglycerides is also known as the phosphatidic acid pathway, and it is mainly associated with the liver and adipose tissue. All membrane-localized enzymes are coloured dark green in the image. First, dihydroxyacetone phosphate (or glycerone phosphate) from glycolysis is used by the cytosolic enzyme glycerol-3-phosphate dehydrogenase [NAD(+)] to synthesize sn-glycerol 3-phosphate. Second, the mitochondrial outer membrane enzyme glycerol-3-phosphate acyltransferase esterifies an acyl-group to the sn-1 position of sn-glycerol 3-phosphate to form 1-acyl-sn-glycerol 3-phosphate (lysophosphatidic acid or LPA). The next three steps are localized to the endoplasmic reticulum membrane. The enzyme 1-acyl-sn-glycerol-3-phosphate acyltransferase converts LPA into phosphatidic acid (1,2-diacyl-sn-glycerol 3-phosphate) by esterifying an acyl-group to the sn-2 position of the glycerol backbone. Next, magnesium-dependent phosphatidate phosphatase catalyzes the conversion of phosphatidic acid into diacylglycerol. Last, the enzyme diacylglycerol O-acyltransferase synthesizes triacylglycerol from diacylglycerol and a fatty acyl-CoA.

Reactions among these elements:
1. Dihydroxyacetone phosphate + NADH => Glycerol 3-phosphate + NAD; catalysed by Glycerol-3-phosphate dehydrogenase [NAD(+)], cytoplasmic (Gpd1)
2. Stearidonoyl-CoA + Glycerol 3-phosphate => Coenzyme A + LysoPA(18:4(6Z,9Z,12Z,15Z)/0:0); catalysed by Glycerol-3-phosphate acyltransferase (Gpam)
3. LysoPA(18:4(6Z,9Z,12Z,15Z)/0:0) + Nervonoyl-CoA => Coenzyme A + PA(18:4(6Z,9Z,12Z,15Z)/24:1(15Z)); catalysed by 1-Acyl-sn-glycerol-3-phosphate acyltransferase (Agpat2)
4. PA(18:4(6Z,9Z,12Z,15Z)/24:1(15Z)) + Water => DG(18:4(6Z,9Z,12Z,15Z)/24:1(15Z)/0:0) + Phosphate; catalysed by Phosphatidate phosphatase (Lpin1)
5. DG(18:4(6Z,9Z,12Z,15Z)/24:1(15Z)/0:0) + Eicosatetraenoyl-CoA => TG(18:4(6Z,9Z,12Z,15Z)/24:1(15Z)/20:4(8Z,11Z,14Z,17Z)) + Coenzyme A; catalysed by Diacylglycerol O-acyltransferase

Proteins:
Glycerol-3-phosphate dehydrogenase [NAD(+)], cytoplasmic (Gpd1, P13707); Glycerol-3-phosphate dehydrogenase [NAD(+)], cytoplasmic (Gpd1, Q5DTS5); Glycerol-3-phosphate acyltransferase; 1-acyl-sn-glycerol-3-phosphate acyltransferase

Genes in the diagram:
Gpam, Agpat1, Lpin1, Dgat1

Metabolites:
Coenzyme A; DG(18:4(6Z,9Z,12Z,15Z)/24:1(15Z)/0:0); Dihydroxyacetone phosphate; Eicosatetraenoyl-CoA; Glycerol 3-phosphate; Hydrogen Ion; LysoPA(18:4(6Z,9Z,12Z,15Z)/0:0); NAD; NADH; Nervonoyl-CoA; PA(18:4(6Z,9Z,12Z,15Z)/24:1(15Z)); Phosphate; Stearidonoyl-CoA; TG(18:4(6Z,9Z,12Z,15Z)/24:1(15Z)/20:4(8Z,11Z,14Z,17Z)); Water